Nucleotides and nucleic acids in an organism or community that the file does not name
Subsystem of SRR9275343.asm1 (Gibbons-Lab/2021_microbiome_course_data), a genome-scale metabolic model of an organism or community that the file does not name. It holds 3 reactions and 2 genes.
The model file names no subsystems; reactions are grouped by the subsystem or pathway that their identifiers have in BiGG, VMH, KEGG or MetaCyc, so a group may be only a fragment of its pathway.

- ATP + N2-Formyl-N1-(5-phospho-D-ribosyl)glycinamide + L-Glutamine + H2O => ADP + 2-(Formamido)-N1-(5-phospho-D-ribosyl)acetamidine + L-Glutamate + 2 H+ + Phosphate in the cytosol. Phosphoribosylformylglycinamidine synthase (EC 6.3.5.3), encoded by k79_61_310.
- ATP + 2-(Formamido)-N1-(5-phospho-D-ribosyl)acetamidine => ADP + 5-amino-1-(5-phospho-D-ribosyl)imidazole + H+ + Phosphate in the cytosol. Phosphoribosylaminoimidazole synthetase (EC 6.3.3.1), encoded by k79_61_314.
- 2 H2O + O2 + Urate => Allantoin + CO2 + Hydrogen peroxide in the cytosol. Uricase (EC 1.7.3.3), no gene assigned.